One subsystem of The Consensus Genome-Scale Metabolic Model of Yeast (hongzhonglu/digital_cell_course), a genome-scale metabolic model of Saccharomyces cerevisiae S288C: 13 reactions and 12 genes.

1. thiosulfate:cyanide sulfurtranserase, EC 2.8.1.1, 2.8.1.-
   hydrogen cyanide + thiosulfate ⇌ 2 H+ + sulphite + thiocyanate  (mitochondrion)
   Genes: TUM1 or RDL1 or RDL2
   KEGG R01931; MetaNetX MNXR138187
   Note: added after new annotation (PR #142) | MetaNetX ID curated (PR #220) | model.S(606,3687) curated (PR #222)

2. hypotaurine:NAD+ oxidoreductase, EC 1.8.1.3
   H2O + NAD + hypotaurine → H+ + NADH + taurine  (cytoplasm)
   KEGG R01681; MetaNetX MNXR107116
   Note: added after the Biolog update (PR #149); rhea:17385;cysteamine S-phosphate_P Source

3. FMNH2-dependent alkanesulfonate monooxygenase, EC 1.14.14.5
   FMNH2 + oxygen + 2-hydroxyethane-1-sulfonate → FMN + glycolaldehyde + 2 H+ + H2O + sulphite  (cytoplasm)
   MetaNetX MNXR99485
   Note: added after the Biolog update (PR #149); rhea:29715;2-hydroxyethane-1-sulfonate_S Source | model.S(601,3793) curated (PR #222)

4. sulfite reductase (NADPH2), EC 1.8.1.2
   4 H+ + 3 NADPH + sulphite → 3 H2O + hydrogen sulfide + 3 NADP(+)  (cytoplasm)
   Genes: MET10 and MET5
   KEGG R00858; MetaNetX MNXR104650
   Note: model.S(601,786) curated (PR #222)

5. Hydrogen sulfide oxidation
   hydrogen sulfide + 2 oxygen → H+ + sulphate  (cytoplasm)
   Note: added after the Biolog update (PR #149); general sulfur metabolism_S Source

6. sulfate adenylyltransferase (ADP), EC 2.7.7.5, 2.7.7.53
   ADP + H+ + sulphate → 5'-adenylyl sulfate + phosphate  (cytoplasm)
   Genes: APA1
   Evidence: PMID 2556364
   KEGG R00530; MetaNetX MNXR104444

7. adenylyl-sulfate kinase, EC 2.7.1.25
   5'-adenylyl sulfate + ATP → 3'-phospho-5'-adenylyl sulfate + ADP + H+  (cytoplasm)
   Genes: MET14
   Evidence: PMID 1654509
   KEGG R00509; MetaNetX MNXR95159

8. phosphoadenylyl-sulfate reductase (thioredoxin), EC 1.8.4.8
   3'-phospho-5'-adenylyl sulfate + TRX1 → adenosine 3',5'-bismonophosphate + H+ + sulphite + TRX1 disulphide  (cytoplasm)
   Genes: (TRX2 and MET16) or (TRX1 and MET16)
   Evidence: PMID 2203779
   MetaNetX MNXR137297
   Note: model.S(601,680) curated (PR #222)

9. 3',5'-bisphosphate nucleotidase, EC 3.1.3.7
   adenosine 3',5'-bismonophosphate + H2O → AMP + phosphate  (cytoplasm)
   Genes: MET22
   Evidence: PMID 7809627
   KEGG R00188; MetaNetX MNXR96321

10. 3-mercaptopyruvate sulfurtransferase, EC 2.8.1.2
   TRX1 + 3-mercaptopyruvate ⇌ hydrogen sulfide + pyruvate + TRX1 disulphide  (cytoplasm)
   Genes: TUM1
   KEGG R03105
   Note: Sulfur volatiles curation (PR #296)

11. trithionate thiosulfohydrolase, EC 3.12.1.1
   H2O + trithionate ⇌ sulphate + thiosulfate  (cytoplasm)
   KEGG R01930
   Note: Sulfur volatiles curation (PR #296)

12. L-cysteine hydrogen-sulfide-lyase (deaminating; pyruvate-forming), EC 4.4.1.28
   H2O + L-cysteine ⇌ ammonium + pyruvate + hydrogen sulfide  (mitochondrion)
   Genes: IRC7
   KEGG R00782
   Note: Sulfur volatiles curation (PR #296)

13. L-cysteine:2-oxoglutarate aminotransferase, EC 2.6.1.1
   2-oxoglutarate + L-cysteine ⇌ L-glutamate + 3-mercaptopyruvate  (cytoplasm)
   KEGG R00896
   Note: Sulfur volatiles curation (PR #296)

Subsystem: Sulfur metabolism